# De Novo Triacylglycerol Biosynthesis TG(18:0/22:4(7Z,10Z,13Z,16Z)/20:5(5Z,8Z,11Z,14Z,17Z)) (SMP0018692, PW019567)

Organism: Homo sapiens
Category: Metabolite Pathway / Metabolic

## Summary
A triglyceride (TG, triacylglycerol, TAG, or triacylglyceride) is an ester derived from glycerol and three fatty acids. Triglycerides are the main constituents of body fat in humans and other animals, as well as vegetable fat. They are also present in the blood to enable the bidirectional transference of adipose fat and blood glucose from the liver, and are a major component of human skin oils. (Wikipedia) De novo biosynthesis of triglycerides is also known as the phosphatidic acid pathway, and it is mainly associated with the liver and adipose tissue. All membrane-localized enzymes are coloured dark green in the image. First, dihydroxyacetone phosphate (or glycerone phosphate) from glycolysis is used by the cytosolic enzyme glycerol-3-phosphate dehydrogenase [NAD(+)] to synthesize sn-glycerol 3-phosphate. Second, the mitochondrial outer membrane enzyme glycerol-3-phosphate acyltransferase esterifies an acyl-group to the sn-1 position of sn-glycerol 3-phosphate to form 1-acyl-sn-glycerol 3-phosphate (lysophosphatidic acid or LPA). The next three steps are localized to the endoplasmic reticulum membrane. The enzyme 1-acyl-sn-glycerol-3-phosphate acyltransferase converts LPA into phosphatidic acid (1,2-diacyl-sn-glycerol 3-phosphate) by esterifying an acyl-group to the sn-2 position of the glycerol backbone. Next, magnesium-dependent phosphatidate phosphatase catalyzes the conversion of phosphatidic acid into diacylglycerol. Last, the enzyme diacylglycerol O-acyltransferase synthesizes triacylglycerol from diacylglycerol and a fatty acyl-CoA.

## Proteins
Glycerol-3-phosphate acyltransferase 1, mitochondrial (GPAM, Q9HCL2); Glycerol-3-phosphate dehydrogenase [NAD(+)], cytoplasmic (GPD1, P21695); 1-acyl-sn-glycerol-3-phosphate acyltransferase alpha (AGPAT1, Q99943); Diacylglycerol O-acyltransferase 1 (DGAT1, O75907); Phosphatidate phosphatase LPIN1 (LPIN1, Q14693)

## Metabolites
Adrenoyl-CoA; Coenzyme A; DG(18:0/22:4(7Z,10Z,13Z,16Z)/0:0); Dihydroxyacetone phosphate; Eicosapentaenoyl-CoA; Glycerol 3-phosphate; Hydrogen Ion; LPA(18:0/0:0); NAD; NADH; PA(18:0/22:4(7Z,10Z,13Z,16Z)); Phosphate; Stearoyl-CoA; TG(18:0/22:4(7Z,10Z,13Z,16Z)/20:5(5Z,8Z,11Z,14Z,17Z)); Water

## Steps
1. NADH + Dihydroxyacetone phosphate + Hydrogen Ion => NAD + Glycerol 3-phosphate; catalyst: Glycerol-3-phosphate dehydrogenase [NAD(+)], cytoplasmic (GPD1)
2. Stearoyl-CoA + Glycerol 3-phosphate => Coenzyme A + LPA(18:0/0:0); catalyst: Glycerol-3-phosphate acyltransferase 1, mitochondrial (GPAM)
3. LPA(18:0/0:0) + Adrenoyl-CoA => Coenzyme A + PA(18:0/22:4(7Z,10Z,13Z,16Z)); catalyst: 1-acyl-sn-glycerol-3-phosphate acyltransferase alpha (AGPAT1)
4. Water + PA(18:0/22:4(7Z,10Z,13Z,16Z)) => DG(18:0/22:4(7Z,10Z,13Z,16Z)/0:0) + Phosphate; catalyst: Phosphatidate phosphatase LPIN1 (LPIN1)
5. Eicosapentaenoyl-CoA + DG(18:0/22:4(7Z,10Z,13Z,16Z)/0:0) => Coenzyme A + TG(18:0/22:4(7Z,10Z,13Z,16Z)/20:5(5Z,8Z,11Z,14Z,17Z)); catalyst: Diacylglycerol O-acyltransferase 1 (DGAT1)

## Linked pathways
Glycolysis via Dihydroxyacetone phosphate

## References
PMID 18238778, PMID 21873652, PMID 16214399, PMID 8944226, PMID 24549054, PMID 7772607, PMID 14702039, PMID 17974005